One subsystem of AGORA2 Escherichia coli 99 1762, a genome-scale metabolic model of Escherichia coli 99 1762, version 2.01: 6 reactions and 2 genes.

1. 7-alpha-hydroxysteroid dehydrogenase
   Cholate + NAD+ ⇌ 3alpha,12alpha-Dihydroxy-7-oxo-5beta-cholanate + H+ + NADH  (cytosol)

2. 7-alpha hydroxysteroid dehydrogenase, NAD+ dependent, cholate specific, periplasmatic
   Cholate [periplasm] + NAD+ [cytosol] ⇌ 3alpha,12alpha-Dihydroxy-7-oxo-5beta-cholanate [periplasm] + H+ [cytosol] + NADH [cytosol]

3. 7-alpha hydroxysteroid dehydrogenase, NAD+ dependent, chenodeoxycholate specific, periplasmatic
   chenodeoxycholate [periplasm] + NAD+ [cytosol] ⇌ 7-Dehydrochenodeoxycholate [periplasm] + H+ [cytosol] + NADH [cytosol]

4. Glycodeoxycholate hydrolysis by bile salt hydrolase (EC 3.5.1.24), periplasmatic
   Glycodeoxycholic Acid + H2O → deoxycholic acid + Glycine + H+  (periplasm)

5. rxn03289
   3alpha,7alpha,12alpha,24-Tetrahydroxy-5beta-cholestanoyl-CoA + NAD+ ⇌ 3alpha,7alpha,12alpha-trihydroxy-24-oxo-5beta-cholestan-26-oyl-CoA(4-) + H+ + NADH  (cytosol)
   Genes: BC32_RS09660 or BC32_RS02360

6. Taurodeoxycholate hydrolysis by bile salt hydrolase (EC 3.5.1.24), periplasmatic
   H2O + Taurodeoxycholic acid → deoxycholic acid + Taurine  (periplasm)

Subsystem: Bile acid metabolism